6D03 (sirno/niche_expansion_data): Oxidative Phosphorylation
Organism: an organism or community that the file does not name
47 reactions and 62 genes.
The model file names no subsystems; reactions are grouped by the subsystem or pathway that their identifiers have in BiGG, VMH, KEGG or MetaCyc, so a group may be only a fragment of its pathway.

1. ATP synthase (four protons for one ATP) (periplasm), EC 3.6.3.14
   ADP [cytosol] + Phosphate [cytosol] + 4 H+ [periplasm] → ATP [cytosol] + 3 H+ [cytosol] + H2O [cytosol]
   Genes: (SEED_fig_666_1451_peg_4349 and SEED_fig_666_1451_peg_4351 and SEED_fig_666_1451_peg_4354) or (SEED_fig_666_1451_peg_4348 and SEED_fig_666_1451_peg_4349 and SEED_fig_666_1451_peg_4350 and SEED_fig_666_1451_peg_4351 and SEED_fig_666_1451_peg_4352 and SEED_fig_666_1451_peg_4355) or (SEED_fig_666_1451_peg_4348 and SEED_fig_666_1451_peg_4349 and SEED_fig_666_1451_peg_4350 and SEED_fig_666_1451_peg_4351 and SEED_fig_666_1451_peg_4352 and SEED_fig_666_1451_peg_4353 and SEED_fig_666_1451_peg_4355) or (SEED_fig_666_1451_peg_4348 and SEED_fig_666_1451_peg_4349 and SEED_fig_666_1451_peg_4350 and SEED_fig_666_1451_peg_4351 and SEED_fig_666_1451_peg_4352 and SEED_fig_666_1451_peg_4353 and SEED_fig_666_1451_peg_4355 and SEED_fig_666_1451_peg_4356)

2. Cytochrome oxidase bd (ubiquinol-8: 2 protons)
   2 H+ [cytosol] + 0.5 O2 [cytosol] + Ubiquinol-8 [cytosol] → H2O [cytosol] + Ubiquinone-8 [cytosol] + 2 H+ [extracellular space]
   Genes: SEED_fig_666_1451_peg_3639 or (SEED_fig_666_1451_peg_1369 and SEED_fig_666_1451_peg_1370)

3. Cytochrome oxidase bd (ubiquinol-8: 2 protons) (periplasm)
   2 H+ [cytosol] + 0.5 O2 [cytosol] + Ubiquinol-8 [cytosol] → H2O [cytosol] + Ubiquinone-8 [cytosol] + 2 H+ [periplasm]
   Genes: SEED_fig_666_1451_peg_1370 or SEED_fig_666_1451_peg_3639 or (SEED_fig_666_1451_peg_1369 and SEED_fig_666_1451_peg_1370)

4. Cytochrome oxidase bo3 (ubiquinol-8: 2.5 protons)
   2.5 H+ [cytosol] + 0.5 O2 [cytosol] + Ubiquinol-8 [cytosol] → H2O [cytosol] + Ubiquinone-8 [cytosol] + 2.5 H+ [extracellular space]
   Genes: SEED_fig_666_1451_peg_4663 and SEED_fig_666_1451_peg_4664 and SEED_fig_666_1451_peg_4665 and SEED_fig_666_1451_peg_4666

5. Cytochrome oxidase bo3 (ubiquinol-8: 4 protons) (periplasm)
   4 H+ [cytosol] + 0.5 O2 [cytosol] + Ubiquinol-8 [cytosol] → H2O [cytosol] + Ubiquinone-8 [cytosol] + 4 H+ [periplasm]
   Genes: SEED_fig_666_1451_peg_4663 or (SEED_fig_666_1451_peg_4663 and SEED_fig_666_1451_peg_4665 and SEED_fig_666_1451_peg_4666) or (SEED_fig_666_1451_peg_4664 and SEED_fig_666_1451_peg_4665 and SEED_fig_666_1451_peg_4666) or (SEED_fig_666_1451_peg_4663 and SEED_fig_666_1451_peg_4664 and SEED_fig_666_1451_peg_4665 and SEED_fig_666_1451_peg_4666)

6. Formate dehydrogenase (quinone-8: 2 protons), EC 1.2.2.1
   Formate [cytosol] + 3 H+ [cytosol] + Ubiquinone-8 [cytosol] → CO2 [cytosol] + Ubiquinol-8 [cytosol] + 2 H+ [extracellular space]
   Genes: SEED_fig_666_1451_peg_3262

7. Formate dehydrogenase (quinone-8) (periplasm)
   2 H+ [cytosol] + Ubiquinone-8 [cytosol] + Formate [periplasm] → Ubiquinol-8 [cytosol] + CO2 [periplasm] + H+ [periplasm]
   Genes: SEED_fig_666_1451_peg_3262

8. Formate dehydrogenase (quinone-8) (periplasm), EC 1.2.2.1
   2 H+ [cytosol] + Ubiquinone-8 [cytosol] + Formate [periplasm] → CO2 [cytosol] + Ubiquinol-8 [cytosol] + H+ [periplasm]
   Genes: SEED_fig_666_1451_peg_3262

9. Glycerol-3-phosphate dehydrogenase (ubiquinone-8)
   Glycerol 3-phosphate + Ubiquinone-8 → Dihydroxyacetone phosphate + Ubiquinol-8  (cytosol)
   Genes: SEED_fig_666_1451_peg_1928 or SEED_fig_666_1451_peg_825

10. Glucose dehydrogenase (ubiquinone-8 as acceptor) (periplasm)
   Ubiquinone-8 [cytosol] + D-Glucose [periplasm] + H2O [periplasm] → Ubiquinol-8 [cytosol] + D-Gluconate [periplasm] + H+ [periplasm]
   Genes: SEED_fig_666_1451_peg_4841

11. Hydrogenase (ubiquinone-8: 2 protons)
   2 H+ [cytosol] + H2 [cytosol] + Ubiquinone-8 [cytosol] → Ubiquinol-8 [cytosol] + 2 H+ [extracellular space]
   Genes: SEED_fig_666_1451_peg_3700

12. Hydrogenase (ubiquinone-8: 2 protons) (periplasm)
   2 H+ [cytosol] + H2 [cytosol] + Ubiquinone-8 [cytosol] → Ubiquinol-8 [cytosol] + 2 H+ [periplasm]
   Genes: SEED_fig_666_1451_peg_3700

13. D-lactate dehydrogenase
   D-Lactate + Ubiquinone-8 → Pyruvate + Ubiquinol-8  (cytosol)
   Genes: SEED_fig_666_1451_peg_3163

14. L-Lactate dehydrogenase (ubiquinone), EC 1.1.2.3
   L-Lactate + Ubiquinone-8 → Pyruvate + Ubiquinol-8  (cytosol)
   Genes: SEED_fig_666_1451_peg_4171

15. NADH dehydrogenase (ubiquinone-8 )
   H+ + NADH + Ubiquinone-8 → NAD+ + Ubiquinol-8  (cytosol)
   Genes: SEED_fig_666_1451_peg_4604

16. NADPH Quinone Reductase (Ubiquinone-8)
   H+ + NADPH + Ubiquinone-8 → NADP+ + Ubiquinol-8  (cytosol)
   Genes: SEED_fig_666_1451_peg_1691

17. NAD transhydrogenase, EC 1.6.1.3
   NAD+ + NADPH → NADH + NADP+  (cytosol)
   Genes: SEED_fig_666_1451_peg_3850 or (SEED_fig_666_1451_peg_4544 and SEED_fig_666_1451_peg_4545)

18. Nitrite Reductase (NADH), EC 1.7.1.4
   5 H+ + 3 NADH + Nitrite → 2 H2O + 3 NAD+ + Ammonium  (cytosol)
   Genes: SEED_fig_666_1451_peg_3642 or SEED_fig_666_1451_peg_3643 or (SEED_fig_666_1451_peg_1039 and SEED_fig_666_1451_peg_1040) or (SEED_fig_666_1451_peg_1039 and SEED_fig_666_1451_peg_5418) or (SEED_fig_666_1451_peg_3642 and SEED_fig_666_1451_peg_3643)

19. QRr
   H+ + NADPH + Ubiquinone → NADP+ + Ubiquinol  (cytosol)
   Genes: SEED_fig_666_1451_peg_4671

20. Succinate dehyrdogenase
   FADH2 + Ubiquinone-8 → FAD + Ubiquinol-8  (cytosol)
   Genes: SEED_fig_666_1451_peg_2924 and SEED_fig_666_1451_peg_2926 and SEED_fig_666_1451_peg_2927

21. Tetrathionate Dehydrogenase ubiquinone 8  periplasm
   Ubiquinol-8 [cytosol] + Tetrathionate [periplasm] → Ubiquinone-8 [cytosol] + 2 H+ [periplasm] + 2 Thiosulfate [periplasm]

22. NAD(P) transhydrogenase, EC 1.6.1.1
   NADH [cytosol] + NADP+ [cytosol] + 2 H+ [extracellular space] → 2 H+ [cytosol] + NAD+ [cytosol] + NADPH [cytosol]
   Genes: SEED_fig_666_1451_peg_4544 and SEED_fig_666_1451_peg_4545

23. NAD(P) transhydrogenase (periplasm), EC 1.6.1.1
   NADH [cytosol] + NADP+ [cytosol] + 2 H+ [periplasm] → 2 H+ [cytosol] + NAD+ [cytosol] + NADPH [cytosol]
   Genes: SEED_fig_666_1451_peg_4544 and SEED_fig_666_1451_peg_4545

24. Thioredoxin reductase (NADPH), EC 1.8.1.9
   H+ + NADPH + Oxidized thioredoxin → NADP+ + Reduced thioredoxin  (cytosol)
   Genes: SEED_fig_666_1451_peg_2891 or SEED_fig_666_1451_peg_3928 or SEED_fig_666_1451_peg_4574 or SEED_fig_666_1451_peg_5517 or (SEED_fig_666_1451_peg_4574 and SEED_fig_666_1451_peg_5517) or (SEED_fig_666_1451_peg_5517 and SEED_fig_666_1451_peg_5649)

25. CYO1b
   0.5 O2 + 2 Ferrocytochrome c C42H53FeN8O6S2 → H2O + 2 Ferricytochrome c  (cytosol)
   Genes: (SEED_fig_666_1451_peg_3286 and SEED_fig_666_1451_peg_3288 and SEED_fig_666_1451_peg_3289) or (SEED_fig_666_1451_peg_760 and SEED_fig_666_1451_peg_761 and SEED_fig_666_1451_peg_762 and SEED_fig_666_1451_peg_763)

26. CYO1 KT
   2 H+ [cytosol] + Ubiquinol-8 [cytosol] + 2 Ferricytochrome c [cytosol] → Ubiquinone-8 [cytosol] + 2 H+ [periplasm] + 2 Ferrocytochrome c C42H53FeN8O6S2 [cytosol]
   Genes: SEED_fig_666_1451_peg_1634 and SEED_fig_666_1451_peg_1635 and SEED_fig_666_1451_peg_1636

27. Cytochrome oxidase bd (menaquinol-8: 2 protons) (periplasm)
   2 H+ [cytosol] + Menaquinol 8 [cytosol] + 0.5 O2 [cytosol] → H2O [cytosol] + Menaquinone 8 [cytosol] + 2 H+ [periplasm]
   Genes: SEED_fig_666_1451_peg_3639 or (SEED_fig_666_1451_peg_1369 and SEED_fig_666_1451_peg_1370)

28. Formate Dehydrogenase (menaquinone-8: 2 protons), EC 1.2.2.1
   Formate [cytosol] + 3 H+ [cytosol] + Menaquinone 8 [cytosol] → CO2 [cytosol] + Menaquinol 8 [cytosol] + 2 H+ [extracellular space]
   Genes: SEED_fig_666_1451_peg_3262

29. Dimethyl sulfoxide reductase (Menaquinol 8) (periplasm)
   Menaquinol 8 [cytosol] + Dimethyl sulfoxide [periplasm] → Menaquinone 8 [cytosol] + Dimethyl sulfide [periplasm] + H2O [periplasm]

30. Formate Dehydrogenase (menaquinone-8) (periplasm)
   2 H+ [cytosol] + Menaquinone 8 [cytosol] + Formate [periplasm] → Menaquinol 8 [cytosol] + CO2 [periplasm] + H+ [periplasm]
   Genes: SEED_fig_666_1451_peg_3262

31. Trimethylamine N-oxide reductase (menaquinol 8)
   Menaquinol 8 [cytosol] + H+ [extracellular space] + Trimethylamine N-oxide [extracellular space] → Menaquinone 8 [cytosol] + H2O [extracellular space] + Trimethylamine [extracellular space]
   Genes: SEED_fig_666_1451_peg_4775 and SEED_fig_666_1451_peg_4776

32. Formate Dehydrogenase (menaquinone-8) (periplasm), EC 1.2.2.1
   2 H+ [cytosol] + Menaquinone 8 [cytosol] + Formate [periplasm] → CO2 [cytosol] + Menaquinol 8 [cytosol] + H+ [periplasm]
   Genes: SEED_fig_666_1451_peg_3262

33. Trimethylamine N-oxide reductase (menaquinol 8) (periplasm)
   Menaquinol 8 [cytosol] + H+ [periplasm] + Trimethylamine N-oxide [periplasm] → Menaquinone 8 [cytosol] + H2O [periplasm] + Trimethylamine [periplasm]
   Genes: SEED_fig_666_1451_peg_4775 and SEED_fig_666_1451_peg_4776

34. Glycerol-3-phosphate dehydrogenase (menaquinone-8)
   Glycerol 3-phosphate + Menaquinone 8 → Dihydroxyacetone phosphate + Menaquinol 8  (cytosol)
   Genes: SEED_fig_666_1451_peg_1928

35. Hydrogenase (menaquinone8: 2 protons) (periplasm)
   2 H+ [cytosol] + H2 [cytosol] + Menaquinone 8 [cytosol] → Menaquinol 8 [cytosol] + 2 H+ [periplasm]
   Genes: SEED_fig_666_1451_peg_3700

36. L-Lactate dehydrogenase (menaquinone), EC 1.1.2.3
   L-Lactate + Menaquinone 8 → Menaquinol 8 + Pyruvate  (cytosol)
   Genes: SEED_fig_666_1451_peg_4171

37. NADH dehydrogenase (menaquinone-8 & 0 protons)
   H+ + Menaquinone 8 + NADH → Menaquinol 8 + NAD+  (cytosol)
   Genes: SEED_fig_666_1451_peg_2022 or SEED_fig_666_1451_peg_4604

38. NADH dehydrogenase (menaquinone-8 & 3 protons) (periplasm), EC 1.6.5.3
   4 H+ [cytosol] + Menaquinone 8 [cytosol] + NADH [cytosol] → Menaquinol 8 [cytosol] + NAD+ [cytosol] + 3 H+ [periplasm]
   Genes: SEED_fig_666_1451_peg_3685 and SEED_fig_666_1451_peg_3686

39. NADPH Quinone Reductase (Menaquinone-8)
   H+ + Menaquinone 8 + NADPH → Menaquinol 8 + NADP+  (cytosol)
   Genes: SEED_fig_666_1451_peg_2022

40. Fumarate reductase
   Fumarate + Ubiquinol-8 → Ubiquinone-8 + Succinate  (cytosol)
   Genes: SEED_fig_666_1451_peg_5469 and SEED_fig_666_1451_peg_5470 and SEED_fig_666_1451_peg_5471 and SEED_fig_666_1451_peg_5472

41. Succinate dehydrogenase (irreversible)
   Ubiquinone-8 + Succinate → Fumarate + Ubiquinol-8  (cytosol)
   Genes: (SEED_fig_666_1451_peg_2926 and SEED_fig_666_1451_peg_2927) or (SEED_fig_666_1451_peg_2924 and SEED_fig_666_1451_peg_2926 and SEED_fig_666_1451_peg_2927) or (SEED_fig_666_1451_peg_2925 and SEED_fig_666_1451_peg_2926 and SEED_fig_666_1451_peg_2927) or (SEED_fig_666_1451_peg_2924 and SEED_fig_666_1451_peg_2925 and SEED_fig_666_1451_peg_2926 and SEED_fig_666_1451_peg_2927)

42. Glycerol-3-phosphate dehydrogenase (demethylmenaquinone-8), EC 1.1.99.5
   2-Demethylmenaquinone 8 + Glycerol 3-phosphate → 2-Demethylmenaquinol 8 + Dihydroxyacetone phosphate  (cytosol)
   Genes: SEED_fig_666_1451_peg_1928

43. Trimethylamine N-oxide reductase (demethylmenaquinol 8)
   2-Demethylmenaquinol 8 [cytosol] + H+ [extracellular space] + Trimethylamine N-oxide [extracellular space] → 2-Demethylmenaquinone 8 [cytosol] + H2O [extracellular space] + Trimethylamine [extracellular space]
   Genes: SEED_fig_666_1451_peg_4775 and SEED_fig_666_1451_peg_4776

44. Hydrogenase (Demethylmenaquinone-8: 2 protons), EC 1.18.99.1
   2-Demethylmenaquinone 8 [cytosol] + 2 H+ [cytosol] + H2 [cytosol] → 2-Demethylmenaquinol 8 [cytosol] + 2 H+ [extracellular space]
   Genes: SEED_fig_666_1451_peg_3700

45. Trimethylamine N-oxide reductase (demethylmenaquinol 8) (periplasm)
   2-Demethylmenaquinol 8 [cytosol] + H+ [periplasm] + Trimethylamine N-oxide [periplasm] → 2-Demethylmenaquinone 8 [cytosol] + H2O [periplasm] + Trimethylamine [periplasm]
   Genes: SEED_fig_666_1451_peg_4775 and SEED_fig_666_1451_peg_4776

46. Hydrogenase (Demethylmenaquinone-8: 2 protons) (periplasm), EC 1.18.99.1
   2-Demethylmenaquinone 8 [cytosol] + 2 H+ [cytosol] + H2 [cytosol] → 2-Demethylmenaquinol 8 [cytosol] + 2 H+ [periplasm]
   Genes: SEED_fig_666_1451_peg_3700

47. NADH dehydrogenase (demethylmenaquinone-8 & 0 protons)
   2-Demethylmenaquinone 8 + H+ + NADH → 2-Demethylmenaquinol 8 + NAD+  (cytosol)
   Genes: SEED_fig_666_1451_peg_4604